# Folate biosynthesis - Streptomyces sp. SirexAA-E
KEGG pathway ssx00790
Organism: Streptomyces sp. SirexAA-E (Prokaryotes > Bacteria > Actinomycetota > Streptomyces)
The steps and any description are KEGG's general ones. This genome's genes are matched to them by orthology.
Only part of this genome's gene assignments is listed here.
Class: Metabolism > Metabolism of cofactors and vitamins

[Tetrahydrofolate biosynthesis, GTP => THF (module M00126, partly present)]
1. GTP => Formamidopyrimidine nucleoside triphosphate. GTP + H2O <=> Formamidopyrimidine nucleoside triphosphate (R00428, EC 3.5.4.16). Catalysed by GTP cyclohydrolase IA: SACTE_2849.
2. Formamidopyrimidine nucleoside triphosphate => 2,5-Diaminopyrimidine nucleoside triphosphate. Formamidopyrimidine nucleoside triphosphate + H2O <=> 2,5-Diaminopyrimidine nucleoside triphosphate + Formate (R05046, EC 3.5.4.16). Catalysed by GTP cyclohydrolase IA: SACTE_2849.
3. 2,5-Diaminopyrimidine nucleoside triphosphate <=> 2,5-Diamino-6-(5'-triphosphoryl-3',4'-trihydroxy-2'-oxopentyl)-amino-4-oxopyrimidine (R05048, EC 3.5.4.16). Catalysed by GTP cyclohydrolase IA: SACTE_2849.
4. 2,5-Diamino-6-(5'-triphosphoryl-3',4'-trihydroxy-2'-oxopentyl)-amino-4-oxopyrimidine => 7,8-Dihydroneopterin 3'-triphosphate. 7,8-Dihydroneopterin 3'-triphosphate + H2O <=> 2,5-Diamino-6-(5'-triphosphoryl-3',4'-trihydroxy-2'-oxopentyl)-amino-4-oxopyrimidine (R04639, EC 3.5.4.16). Catalysed by GTP cyclohydrolase IA: SACTE_2849.
5. 7,8-Dihydroneopterin 3'-triphosphate => Dihydroneopterin phosphate. Reaction R04638.
6. Dihydroneopterin phosphate => 7,8-Dihydroneopterin. Reaction R04621.
  Alternative to steps 5-6: 7,8-Dihydroneopterin 3'-triphosphate => 7,8-Dihydroneopterin. 7,8-Dihydroneopterin 3'-triphosphate + 3 H2O <=> 7,8-Dihydroneopterin + 3 Orthophosphate (R04620, EC 3.1.3.1). Catalysed by alkaline phosphatase D: SACTE_0681, SACTE_1160, SACTE_1713.
7. 7,8-Dihydroneopterin => 6-(Hydroxymethyl)-7,8-dihydropterin. 7,8-Dihydroneopterin <=> Glycolaldehyde + 6-(Hydroxymethyl)-7,8-dihydropterin (R03504, EC 4.1.2.25). Catalysed by 7,8-dihydroneopterin aldolase/epimerase/oxygenase: SACTE_2846.
8. 6-(Hydroxymethyl)-7,8-dihydropterin => 6-Hydroxymethyl-7,8-dihydropterin diphosphate. ATP + 6-(Hydroxymethyl)-7,8-dihydropterin <=> AMP + 6-Hydroxymethyl-7,8-dihydropterin diphosphate (R03503, EC 2.7.6.3). Catalysed by 2-amino-4-hydroxy-6-hydroxymethyldihydropteridine diphosphokinase: SACTE_2847.
9. From the product of step 7: 6-(Hydroxymethyl)-7,8-dihydropterin => Dihydropteroate. 6-(Hydroxymethyl)-7,8-dihydropterin + 4-Aminobenzoate <=> Dihydropteroate + H2O (R03066, EC 2.5.1.15). Catalysed by dihydropteroate synthase: SACTE_2844, SACTE_4372.
10. From the product of step 8: 6-Hydroxymethyl-7,8-dihydropterin diphosphate => Dihydropteroate. 6-Hydroxymethyl-7,8-dihydropterin diphosphate + 4-Aminobenzoate <=> Diphosphate + Dihydropteroate (R03067, EC 2.5.1.15). Catalysed by dihydropteroate synthase: SACTE_2844, SACTE_4372.
11. Dihydropteroate => Dihydrofolate. ATP + Dihydropteroate + L-Glutamate <=> ADP + Orthophosphate + Dihydrofolate (R02237, EC 6.3.2.12, 6.3.2.17). Catalysed by dihydrofolate synthase / folylpolyglutamate synthase: SACTE_2035.
12. Dihydrofolate <=> Tetrahydrofolate. Reaction R00936 or R00939.

[Molybdenum cofactor biosynthesis, GTP => molybdenum cofactor (module M00880, partly present)]
1. GTP => (8S)-3',8-Cyclo-7,8-dihydroguanosine 5'-triphosphate. GTP + S-Adenosyl-L-methionine + Reduced acceptor <=> (8S)-3',8-Cyclo-7,8-dihydroguanosine 5'-triphosphate + 5'-Deoxyadenosine + L-Methionine + Acceptor (R09394, EC 4.1.99.22). Catalysed by GTP 3',8-cyclase: SACTE_1247.
2. (8S)-3',8-Cyclo-7,8-dihydroguanosine 5'-triphosphate => Precursor Z. (8S)-3',8-Cyclo-7,8-dihydroguanosine 5'-triphosphate + H2O <=> Precursor Z + Diphosphate (R11372, EC 4.6.1.17). Catalysed by cyclic pyranopterin monophosphate synthase: SACTE_2641.
3. Precursor Z => Molybdopterin. Precursor Z + 2 Thiocarboxy-[sulfur-carrier protein] <=> Molybdopterin + 2 Sulfur-carrier protein (R09395, EC 2.8.1.12). Catalysed by molybdopterin synthase catalytic subunit: SACTE_4432.
4. Molybdopterin => Adenylated molybdopterin. Reaction R09726.
5. Adenylated molybdopterin => Molybdoenzyme molybdenum cofactor. Adenylated molybdopterin + Molybdate <=> Molybdoenzyme molybdenum cofactor + AMP + H2O (R09735, EC 2.10.1.1). Catalysed by molybdopterin molybdotransferase: SACTE_2642, SACTE_3254.

[Further reactions]
  GTP => 2,5-Diamino-6-(5-phospho-D-ribosylamino)pyrimidin-4(3H)-one. GTP + 4 H2O <=> Formate + 2,5-Diamino-6-(5-phospho-D-ribosylamino)pyrimidin-4(3H)-one + 2 Orthophosphate (R00425, EC 3.5.4.25). Catalysed by 3,4-dihydroxy 2-butanone 4-phosphate synthase / GTP cyclohydrolase II: SACTE_0856.
  7,8-Dihydroneopterin => 7,8-Dihydroxanthopterin. 7,8-Dihydroneopterin + Oxygen <=> 7,8-Dihydroxanthopterin + Formate + Glycolaldehyde (R11037, EC 1.13.11.81). Catalysed by 7,8-dihydroneopterin aldolase/epimerase/oxygenase: SACTE_2846.
  7,8-Dihydroneopterin <=> 7,8-Dihydromonapterin (R11073, EC 5.1.99.8). Catalysed by 7,8-dihydroneopterin aldolase/epimerase/oxygenase: SACTE_2846.
  Tetrahydrofolate <=> THF-L-glutamate. ATP + Tetrahydrofolate + L-Glutamate <=> ADP + Orthophosphate + THF-L-glutamate (R00942, EC 6.3.2.17). Catalysed by dihydrofolate synthase / folylpolyglutamate synthase: SACTE_2035.
  4a-Hydroxytetrahydrobiopterin => Dihydrobiopterin. 4a-Hydroxytetrahydrobiopterin <=> Dihydrobiopterin + H2O (R04734, EC 4.2.1.96). Catalysed by 4a-hydroxytetrahydrobiopterin dehydratase: SACTE_3657, SACTE_5726.
  Chorismate => 4-Amino-4-deoxychorismate. Chorismate + L-Glutamine <=> 4-Amino-4-deoxychorismate + L-Glutamate (R01716, EC 2.6.1.85). Catalysed by para-aminobenzoate synthetase component II: SACTE_3288; para-aminobenzoate synthetase component I: SACTE_0951.
  THF-polyglutamate <=> THF-polyglutamate. ATP + THF-polyglutamate(n) + L-Glutamate <=> ADP + Orthophosphate + THF-polyglutamate(n+1) (R04241, EC 6.3.2.17). Catalysed by dihydrofolate synthase / folylpolyglutamate synthase: SACTE_2035.
